Sulfur metabolism in Bordetella hinzii
Subsystem of KBase model GCF_001078275.1, a genome-scale metabolic model of Bordetella hinzii. It holds 4 reactions and 3 genes.
The model file names no subsystems; reactions are grouped by the subsystem or pathway that their identifiers have in BiGG, VMH, KEGG or MetaCyc, so a group may be only a fragment of its pathway.

reaction | equation | compartment | EC | gene rule | PMID
rxn05256_c0: AMP,sulfite:thioredoxin-disulfide oxidoreductase(adenosine-5'-phosphosulfate-forming) | APS + trdrd => AMP + H+ + Sulfite + trdox | cytosol | 1.8.4.10 | ACR54_RS15205 | -
rxn00623_c0: hydrogen-sulfide:NADP+ oxidoreductase | 3 H2O + 3 NADP + H2S <=> 3 NADPH + 3 H+ + Sulfite | cytosol | 1.8.1.2, 1.8.2.2 | ACR54_RS01770 | -
rxn05239_c0: adenosine 3',5'-bisphosphate,sulfite:oxidized-thioredoxin oxidoreductase (3'-phosphoadenosine-5'-phosphosulfate -forming) | 3-phosphoadenylylsulfate + trdrd => Adenosine 3-5-bisphosphate + H+ + Sulfite + trdox | cytosol | 1.8.4.8 | ACR54_RS15205 | -
rxn08468_c0: FMNH2-dependent monooxygenase (methanesulfonate) | O2 + FMNH2 + methanesulfonate => H2O + FMN + Formaldehyde + H+ + Sulfite | cytosol | 1.14.14.34 | ACR54_RS18280 | -

Genes: ACR54_RS15205, ACR54_RS18280, ACR54_RS01770